MM130.1 (migp11/consistency-analysis): D-galactonate catabolism
Organism: an organism or community that the file does not name
4 reactions and 1 gene.

reaction | equation | compartment | EC | gene rule | PMID
D-galactonate transport via proton symport, reversible | D-Galactonate [extracellular] + H+ [extracellular] => D-Galactonate [cytosol] + H+ [cytosol] | several | - | GENE | -
D-Galactonate hydro-lyase | D-Galactonate => 2-Dehydro-3-deoxy-D-galactonate + H2O | cytosol | 4.2.1.6 | GENE | -
ATP:2-dehydro-3-deoxy-galactonokinase | ATP + 2-Dehydro-3-deoxy-D-galactonate => 2-Dehydro-3-deoxy-D-galactonate 6-phosphate + ADP | cytosol | 2.7.1.58 | GENE | -
2-Dehydro-3-deoxy-D-galactonate-6-phosphate | 2-Dehydro-3-deoxy-D-galactonate 6-phosphate => Pyruvate + Glyceraldehyde3-phosphate | cytosol | 4.1.2.21 | GENE | -